Pathway: Metabolic pathways - Sphingopyxis sp. PAMC25046 (part 8 of 8)
KEGG pathway sphx01100
Organism: Sphingopyxis sp. PAMC25046 (Prokaryotes > Bacteria > Alphaproteobacteria > Sphingopyxis)
Projected from a reference pathway through KEGG orthologs, so not all of it need apply to this organism.
Only part of this genome's gene assignments is listed here.

[Further reactions]
- Cardiolipin <=> Phosphatidylglycerol. 2 Phosphatidylglycerol <=> Cardiolipin + Glycerol (R07390, EC 2.7.8.-). Catalysed by cardiolipin synthase A/B: E5675_09985.
- D-Glucose 6-phosphate <=> D-Glucose. ATP + D-Glucose <=> ADP + D-Glucose 6-phosphate (R00299, EC 2.7.1.2). Catalysed by glucokinase: E5675_10580.
- D-Glucose 6-phosphate <=> D-Fructose 6-phosphate (R00771, EC 5.3.1.9). Catalysed by glucose-6-phosphate isomerase: E5675_11025.
- D-Ornithine <=> 5-Amino-2-oxopentanoic acid. D-Ornithine + H2O + Oxygen <=> 5-Amino-2-oxopentanoic acid + Ammonia + Hydrogen peroxide (R02457, EC 1.4.3.3). Catalysed by D-amino-acid oxidase: E5675_10035.
- Lactosylceramide <=> Glucosylceramide. Lactosylceramide + H2O <=> Glucosylceramide + D-Galactose (R03355, EC 3.2.1.23). Catalysed by beta-galactosidase: E5675_06915.
- Lactosylceramide sulfate <=> Gangliotriaosylceramide-II3 sulfate. Gangliotriaosylceramide-II3 sulfate + H2O <=> Lactosylceramide sulfate + N-Acetyl-D-galactosamine (R12963, EC 3.2.1.52). Catalysed by hexosaminidase: E5675_06820.
- Glutathione <=> Cys-Gly. Glutathione + H2O <=> Cys-Gly + L-Glutamate (R00494, EC 3.4.19.13). Catalysed by gamma-glutamyltranspeptidase / glutathione hydrolase: E5675_13780, ggt (E5675_13900).
- Cys-Gly <=> Glycine + L-Cysteine. Cys-Gly + H2O <=> L-Cysteine + Glycine (R00899, EC 3.4.11.1, 3.4.11.2). Catalysed by leucyl aminopeptidase: E5675_01040, E5675_07000, E5675_13695; aminopeptidase N: pepN (E5675_14670).
- Glutathione <=> (5-L-Glutamyl)-L-amino acid. Glutathione + L-Amino acid <=> Cys-Gly + (5-L-Glutamyl)-L-amino acid (R01262, EC 2.3.2.2). Catalysed by gamma-glutamyltranspeptidase / glutathione hydrolase: E5675_13780, ggt.
- Glutathione <=> R-S-Glutathione. RX + Glutathione <=> Halide + R-S-Glutathione (R03522, EC 2.5.1.18). Catalysed by glutathione S-transferase: E5675_01245, E5675_02495, E5675_05310, E5675_06670, E5675_07200, E5675_08430, E5675_08780, E5675_09005, E5675_13345, E5675_14405, E5675_17740, E5675_18205, E5675_19075, E5675_19090, E5675_19120, E5675_19165, E5675_19735.
- R-S-Glutathione <=> R-S-Cysteinylglycine. R-S-Glutathione + H2O <=> R-S-Cysteinylglycine + L-Glutamate (R03916, EC 2.3.2.2). Catalysed by gamma-glutamyltranspeptidase / glutathione hydrolase: E5675_13780, ggt.
- R-S-Cysteinylglycine <=> S-Substituted L-cysteine. R-S-Cysteinylglycine + H2O <=> S-Substituted L-cysteine + Glycine (R04951, EC 3.4.11.1, 3.4.11.2). Catalysed by leucyl aminopeptidase: E5675_01040, E5675_07000, E5675_13695; aminopeptidase N: pepN.
- Glutathione disulfide <=> Glutathione. 2 Glutathione + NADP+ <=> Glutathione disulfide + NADPH + H+ (R00115, EC 1.8.1.7). Catalysed by glutathione reductase (NADPH): gor (E5675_11020).
- Glutathione disulfide <=> Glutathione. Hydrogen peroxide + 2 Glutathione <=> Glutathione disulfide + 2 H2O (R00274, EC 1.11.1.9). Catalysed by glutathione peroxidase: E5675_11245.
- Glutathione disulfide <=> Glutathione. 2 Glutathione + ROOH <=> Glutathione disulfide + H2O + ROH (R12578, EC 1.11.1.27). Catalysed by glutaredoxin/glutathione-dependent peroxiredoxin: E5675_02835.
- Nitroalkane <=> Nitrite. Ethylnitronate + Oxygen + Reduced FMN <=> Acetaldehyde + Nitrite + FMN + H2O (R00025, EC 1.13.12.16). Catalysed by nitronate monooxygenase: E5675_06875, E5675_07290.
- Peptide <=> L-Proline. Peptide + H2O <=> L-Proline + Peptide (R00135, EC 3.4.11.5). Catalysed by proline iminopeptidase: pip (E5675_03625).
- 4-Hydroxy-2-oxoglutarate <=> Glyoxylate. 4-Hydroxy-2-oxoglutarate <=> Pyruvate + Glyoxylate (R00470, EC 4.1.3.42). Catalysed by 2-dehydro-3-deoxyphosphogluconate aldolase / (4S)-4-hydroxy-2-oxoglutarate aldolase: eda.
- L-Asparagine <=> L-Aspartate. L-Asparagine + H2O <=> L-Aspartate + Ammonia (R00485, EC 3.5.1.1). Catalysed by L-asparaginase: E5675_07955.
- Nitrile <=> Ammonia. Nitrile + 2 H2O <=> Carboxylate + Ammonia (R00540, EC 3.5.5.1). Catalysed by nitrilase: E5675_13120.
- L-Asparagine <=> L-Aspartate. ATP + L-Aspartate + L-Glutamine + H2O <=> AMP + Diphosphate + L-Asparagine + L-Glutamate (R00578, EC 6.3.5.4). Catalysed by asparagine synthase (glutamine-hydrolysing): E5675_01755, E5675_05655, E5675_06460, E5675_16330.
- ITP <=> IMP. ITP + H2O <=> IMP + Diphosphate (R00720, EC 3.6.1.66). Catalysed by XTP/dITP diphosphohydrolase: rdgB; nucleoside triphosphate diphosphatase: mazG.
- ITP <=> IDP. ATP + IDP <=> ADP + ITP (R00722, EC 2.7.4.6). Catalysed by nucleoside-diphosphate kinase: E5675_07010.
- Ethanol <=> Acetaldehyde. Ethanol + NAD+ <=> Acetaldehyde + NADH + H+ (R00754, EC 1.1.1.1). Catalysed by S-(hydroxymethyl)glutathione dehydrogenase / alcohol dehydrogenase: E5675_00825, E5675_04185.
- Mannitol <=> D-Fructose. Mannitol + NAD+ <=> D-Fructose + NADH + H+ (R00868, EC 1.1.1.67). Catalysed by mannitol 2-dehydrogenase: E5675_16065.
- D-Sorbitol <=> D-Fructose. D-Sorbitol + NAD+ <=> D-Fructose + NADH + H+ (R00875, EC 1.1.1.-). Catalysed by galactitol 2-dehydrogenase / sorbitol dehydrogenase: E5675_16045.
- Dolichyl phosphate D-mannose <=> GDP-mannose + Dolichyl phosphate. GDP-mannose + Dolichyl phosphate <=> GDP + Dolichyl phosphate D-mannose (R01009, EC 2.4.1.83). Catalysed by dolichol-phosphate mannosyltransferase: E5675_02375.
- ADP-ribose <=> D-Ribose 5-phosphate. ADP-ribose + H2O <=> AMP + D-Ribose 5-phosphate (R01054, EC 3.6.1.13, 3.6.1.-). Catalysed by ADP-ribose diphosphatase: E5675_04915.
- Acyl-[acyl-carrier protein] <=> trans-2,3-Dehydroacyl-[acyl-carrier protein]. Acyl-[acyl-carrier protein] + NADP+ <=> trans-2,3-Dehydroacyl-[acyl-carrier protein] + NADPH + H+ (R01404, EC 1.3.1.10). Catalysed by enoyl-[acyl-carrier protein] reductase I: E5675_14010.
- 1,4-beta-D-Xylan <=> D-Xylose. D-Xylose + 1,4-beta-D-Xylan <=> 1,4-beta-D-Xylan + H2O (R01433, EC 3.2.1.37). Catalysed by xylan 1,4-beta-xylosidase: E5675_00715.
- D-Xylonate <=> 2-Dehydro-3-deoxy-D-xylonate. D-Xylonate <=> 2-Dehydro-3-deoxy-D-xylonate + H2O (R02429, EC 4.2.1.82). Catalysed by xylonate dehydratase: E5675_04615.
- Cob(I)alamin <=> Cobamide coenzyme. ATP + Cob(I)alamin <=> Triphosphate + Cobamide coenzyme (R01492, EC 2.5.1.17). Catalysed by cob(I)alamin adenosyltransferase: E5675_00890; cob(I)alamin adenosyltransferase: cobO.
- Deoxycytidine <=> dCMP. dCMP + H2O <=> Deoxycytidine + Orthophosphate (R01664, EC 3.1.3.5). Catalysed by 5'/3'-nucleotidase: surE.
- Pyridoxal <=> Pyridoxamine. Pyridoxamine + H2O + Oxygen <=> Pyridoxal + Ammonia + Hydrogen peroxide (R01710, EC 1.4.3.5). Catalysed by pyridoxamine 5'-phosphate oxidase: pdxH.
- Pyridoxal <=> Pyridoxine. Pyridoxine + Oxygen <=> Pyridoxal + Hydrogen peroxide (R01711, EC 1.4.3.5). Catalysed by pyridoxamine 5'-phosphate oxidase: pdxH.
- (R)-S-Lactoylglutathione <=> (R)-Lactate. (R)-S-Lactoylglutathione + H2O <=> Glutathione + (R)-Lactate (R01736, EC 3.1.2.6). Catalysed by hydroxyacylglutathione hydrolase: E5675_07835.
- O-Acetyl-L-homoserine <=> L-Homoserine. Acetyl-CoA + L-Homoserine <=> CoA + O-Acetyl-L-homoserine (R01776, EC 2.3.1.31). Catalysed by homoserine O-acetyltransferase/O-succinyltransferase: E5675_12515, E5675_21205.
- Imidazole-4-acetaldehyde <=> Imidazole-4-acetate. Imidazole-4-acetaldehyde + NAD+ + H2O <=> Imidazole-4-acetate + NADH + H+ (R04065, EC 1.2.1.3). Catalysed by aldehyde dehydrogenase (NAD+): E5675_02940.
- Arachidonate <=> Phosphatidylcholine. Phosphatidylcholine + H2O <=> 1-Acyl-sn-glycero-3-phosphocholine + Arachidonate (R01317, EC 3.1.1.4). Catalysed by TAG lipase / steryl ester hydrolase / phospholipase A2 / LPA acyltransferase: E5675_03750.
- Nicotinamide-beta-riboside <=> Nicotinamide D-ribonucleotide. Nicotinamide D-ribonucleotide + H2O <=> Nicotinamide-beta-riboside + Orthophosphate (R02323, EC 3.1.3.5). Catalysed by 5'/3'-nucleotidase: surE.
- Nicotinamide D-ribonucleotide <=> NAD+. NAD+ + H2O <=> AMP + Nicotinamide D-ribonucleotide (R00103, EC 3.6.1.22, 3.6.1.9). Catalysed by NAD+ diphosphatase: nudC; nucleoside triphosphate diphosphatase: mazG.
- Nicotinamide D-ribonucleotide <=> NAD+. ATP + Nicotinamide D-ribonucleotide <=> Diphosphate + NAD+ (R00137, EC 2.7.7.18). Catalysed by nicotinate-nucleotide adenylyltransferase: E5675_03475.
- Nicotinamide D-ribonucleotide <=> Nicotinate D-ribonucleotide. Nicotinamide D-ribonucleotide + H2O <=> Nicotinate D-ribonucleotide + Ammonia (R02322, EC 3.5.1.42). Catalysed by nicotinamide-nucleotide amidase: E5675_10605, E5675_15685.
- Deoxycytidine <=> Deoxyuridine. Deoxycytidine + H2O <=> Deoxyuridine + Ammonia (R02485, EC 3.5.4.5). Catalysed by cytidine deaminase: E5675_09175.
- Deoxyuridine <=> dUMP. ATP + Deoxyuridine <=> ADP + dUMP (R02099, EC 2.7.1.21). Catalysed by thymidine kinase: E5675_03275.
- Deoxyuridine <=> dUMP. dUMP + H2O <=> Deoxyuridine + Orthophosphate (R02102, EC 3.1.3.5). Catalysed by 5'/3'-nucleotidase: surE.
- (R)-S-Lactoylglutathione <=> Methylglyoxal. (R)-S-Lactoylglutathione <=> Glutathione + Methylglyoxal (R02530, EC 4.4.1.5). Catalysed by lactoylglutathione lyase: E5675_13875, E5675_17850.
- beta-D-Fructose 6-phosphate <=> alpha-D-Glucose 6-phosphate. alpha-D-Glucose 6-phosphate <=> beta-D-Fructose 6-phosphate (R02740, EC 5.3.1.9). Catalysed by glucose-6-phosphate isomerase: E5675_11025.
- 3-Oxoacyl-[acyl-carrier protein] <=> (3R)-3-Hydroxyacyl-[acyl-carrier protein]. (3R)-3-Hydroxyacyl-[acyl-carrier protein] + NADP+ <=> 3-Oxoacyl-[acyl-carrier protein] + NADPH + H+ (R02767, EC 1.1.1.100). Catalysed by 3-oxoacyl-[acyl-carrier protein] reductase: E5675_02825, E5675_03985, fabG, E5675_06725, E5675_15750, E5675_18475.
- (3R)-3-Hydroxyacyl-[acyl-carrier protein] <=> trans-2,3-Dehydroacyl-[acyl-carrier protein]. (3R)-3-Hydroxyacyl-[acyl-carrier protein] <=> trans-2,3-Dehydroacyl-[acyl-carrier protein] + H2O (R10208, EC 4.2.1.59). Catalysed by 3-hydroxyacyl-[acyl-carrier-protein] dehydratase: fabZ.
- UDP-N-acetylmuramoyl-L-alanine <=> UDP-N-acetylmuramoyl-L-alanyl-D-glutamate. ATP + UDP-N-acetylmuramoyl-L-alanine + D-Glutamate <=> ADP + Orthophosphate + UDP-N-acetylmuramoyl-L-alanyl-D-glutamate (R02783, EC 6.3.2.9). Catalysed by UDP-N-acetylmuramoylalanine--D-glutamate ligase: murD (E5675_06565).
- UDP-N-acetylmuramoyl-L-alanyl-gamma-D-glutamyl-L-lysine <=> UDPMurNAc(oyl-L-Ala-D-gamma-Glu-L-Lys-D-Ala-D-Ala). ATP + UDP-N-acetylmuramoyl-L-alanyl-gamma-D-glutamyl-L-lysine + D-Alanyl-D-alanine <=> ADP + Orthophosphate + UDPMurNAc(oyl-L-Ala-D-gamma-Glu-L-Lys-D-Ala-D-Ala) (R04573, EC 6.3.2.10). Catalysed by UDP-N-acetylmuramoyl-tripeptide--D-alanyl-D-alanine ligase: E5675_06555.
- UDPMurNAc(oyl-L-Ala-D-gamma-Glu-L-Lys-D-Ala-D-Ala) <=> MurAc(oyl-L-Ala-D-gamma-Glu-L-Lys-D-Ala-D-Ala)-diphospho-undecaprenol. UDPMurNAc(oyl-L-Ala-D-gamma-Glu-L-Lys-D-Ala-D-Ala) + di-trans,poly-cis-Undecaprenyl phosphate <=> UMP + MurAc(oyl-L-Ala-D-gamma-Glu-L-Lys-D-Ala-D-Ala)-diphospho-undecaprenol (R05629, EC 2.7.8.13). Catalysed by phospho-N-acetylmuramoyl-pentapeptide-transferase: E5675_06560.
- MurAc(oyl-L-Ala-D-gamma-Glu-L-Lys-D-Ala-D-Ala)-diphospho-undecaprenol <=> Undecaprenyl-diphospho-N-acetylmuramoyl-(N-acetylglucosamine)-L-alanyl-gamma-D-glutamyl-L-lysyl-D-alanyl-D-alanine. MurAc(oyl-L-Ala-D-gamma-Glu-L-Lys-D-Ala-D-Ala)-diphospho-undecaprenol + UDP-N-acetyl-alpha-D-glucosamine <=> Undecaprenyl-diphospho-N-acetylmuramoyl-(N-acetylglucosamine)-L-alanyl-gamma-D-glutamyl-L-lysyl-D-alanyl-D-alanine + UDP (R05662, EC 2.4.1.227). Catalysed by UDP-N-acetylglucosamine--N-acetylmuramyl-(pentapeptide) pyrophosphoryl-undecaprenol N-acetylglucosamine transferase: murG.
- XTP <=> Xanthosine 5'-phosphate. XTP + H2O <=> Xanthosine 5'-phosphate + Diphosphate (R02720, EC 3.6.1.66). Catalysed by XTP/dITP diphosphohydrolase: rdgB.
- Pantetheine <=> Pantetheine 4'-phosphate. ATP + Pantetheine <=> ADP + Pantetheine 4'-phosphate (R02971, EC 2.7.1.33). Catalysed by type III pantothenate kinase: E5675_11920.
- UDP-N-acetylmuramoyl-L-alanine <=> UDP-N-acetylmuramate. ATP + UDP-N-acetylmuramate + L-Alanine <=> ADP + Orthophosphate + UDP-N-acetylmuramoyl-L-alanine (R03193, EC 6.3.2.8). Catalysed by UDP-N-acetylmuramate--alanine ligase: E5675_06485, E5675_06580.
- 4-Trimethylammoniobutanal <=> 4-Trimethylammoniobutanoate. 4-Trimethylammoniobutanal + NAD+ + H2O <=> 4-Trimethylammoniobutanoate + NADH + H+ (R03283, EC 1.2.1.3). Catalysed by aldehyde dehydrogenase (NAD+): E5675_02940.
- 2-Carboxy-2,5-dihydro-5-oxofuran-2-acetate <=> 2-Oxo-2,3-dihydrofuran-5-acetate. 2-Carboxy-2,5-dihydro-5-oxofuran-2-acetate <=> 2-Oxo-2,3-dihydrofuran-5-acetate + CO2 (R03470, EC 4.1.1.44). Catalysed by 4-carboxymuconolactone decarboxylase: E5675_17560.
- 3'-AMP <=> Adenosine. 3'-AMP + H2O <=> Adenosine + Orthophosphate (R01562, EC 3.1.3.6). Catalysed by 5'/3'-nucleotidase: surE.
- 3'-UMP <=> Uridine. 3'-UMP + H2O <=> Uridine + Orthophosphate (R01877, EC 3.1.3.6). Catalysed by 5'/3'-nucleotidase: surE.
- Carbamate <=> Carbamoyl phosphate. ATP + Carbamate <=> ADP + Carbamoyl phosphate (R01395, EC 6.3.5.5). Catalysed by carbamoyl-phosphate synthase large subunit: carB; carbamoyl-phosphate synthase small subunit: carA.
- D-Allose 6-phosphate <=> D-Allulose 6-phosphate (R09030, EC 5.3.1.6). Catalysed by ribose 5-phosphate isomerase B: rpiB.
- L-Selenocysteine <=> L-Alanine + Hydrogen selenide. L-Selenocysteine + Reduced acceptor <=> Hydrogen selenide + L-Alanine + Acceptor (R03599, EC 4.4.1.16). Catalysed by cysteine desulfurase / selenocysteine lyase: E5675_13945.
- Linoleate <=> Phosphatidylcholine. Phosphatidylcholine + H2O <=> 1-Acyl-sn-glycero-3-phosphocholine + Linoleate (R07064, EC 3.1.1.4). Catalysed by TAG lipase / steryl ester hydrolase / phospholipase A2 / LPA acyltransferase: E5675_03750.
- Phylloquinone <=> Phylloquinol. Phylloquinone + NADH + H+ <=> Phylloquinol + NAD+ (R03816, EC 1.6.5.2). Catalysed by NAD(P)H dehydrogenase (quinone): E5675_09095.
- Glutaminyl-tRNA <=> L-Glutamyl-tRNA(Gln). Glutaminyl-tRNA + L-Glutamate + Orthophosphate + ADP <=> L-Glutamyl-tRNA(Gln) + L-Glutamine + ATP + H2O (R03905, EC 6.3.5.7). Catalysed by aspartyl-tRNA(Asn)/glutamyl-tRNA(Gln) amidotransferase subunit A: gatA (E5675_08220); aspartyl-tRNA(Asn)/glutamyl-tRNA(Gln) amidotransferase subunit B: gatB (E5675_08230); aspartyl-tRNA(Asn)/glutamyl-tRNA(Gln) amidotransferase subunit C: gatC (E5675_08215).
- 3'-CMP <=> Cytidine. 3'-CMP + H2O <=> Cytidine + Orthophosphate (R02370, EC 3.1.3.6). Catalysed by 5'/3'-nucleotidase: surE.
- 3-Hydroxyisovaleryl-CoA <=> 3-Methylcrotonyl-CoA. 3-Hydroxyisovaleryl-CoA <=> 3-Methylcrotonyl-CoA + H2O (R04137, EC 4.2.1.17). Catalysed by enoyl-CoA hydratase: E5675_00780.
- Globoside <=> alpha-D-Galactosyl-(1->4)-beta-D-galactosyl-(1->4)-beta-D-glucosyl-(1<->1)-ceramide. alpha-D-Galactosyl-(1->4)-beta-D-galactosyl-(1->4)-beta-D-glucosyl-(1<->1)-ceramide + N-Acetyl-D-galactosamine <=> Globoside + H2O (R04184, EC 3.2.1.52). Catalysed by hexosaminidase: E5675_06820.
- (2S,3S)-3-Hydroxy-2-methylbutanoyl-CoA <=> 2-Methylbut-2-enoyl-CoA. (2S,3S)-3-Hydroxy-2-methylbutanoyl-CoA <=> 2-Methylbut-2-enoyl-CoA + H2O (R04204, EC 4.2.1.17). Catalysed by enoyl-CoA hydratase: E5675_00780.
- 2-Methylbut-2-enoyl-CoA <=> (S)-2-Methylbutanoyl-CoA. (S)-2-Methylbutanoyl-CoA + Acceptor <=> 2-Methylbut-2-enoyl-CoA + Reduced acceptor (R03172, EC 1.3.8.7). Catalysed by acyl-CoA dehydrogenase: E5675_00830, E5675_04470, E5675_08455, E5675_10835, E5675_10865, E5675_13420, E5675_19920.
- O-1-Alk-1-enyl-2-acyl-sn-glycero-3-phosphoethanolamine <=> 1-Alkenyl-2-acylglycerol. O-1-Alk-1-enyl-2-acyl-sn-glycero-3-phosphoethanolamine + H2O <=> 1-Alkenyl-2-acylglycerol + Ethanolamine phosphate (R07381, EC 3.1.4.3). Catalysed by phospholipase C: E5675_16095.
- N-Acetyl-D-galactosaminyl-(N-acetylneuraminyl)-D-galactosyl-D-glucosylceramide <=> GM3. N-Acetyl-D-galactosaminyl-(N-acetylneuraminyl)-D-galactosyl-D-glucosylceramide + H2O <=> GM3 + N-Acetyl-D-galactosamine (R04586, EC 3.2.1.52). Catalysed by hexosaminidase: E5675_06820.
- Phenylpropanoate <=> cis-3-(Carboxy-ethyl)-3,5-cyclo-hexadiene-1,2-diol. Phenylpropanoate + Oxygen + NADH + H+ <=> cis-3-(Carboxy-ethyl)-3,5-cyclo-hexadiene-1,2-diol + NAD+ (R06782, EC 1.14.12.19). Catalysed by 3-phenylpropionate/trans-cinnamate dioxygenase ferredoxin reductase component: E5675_06150.
- 5-Hydroxyindoleacetaldehyde <=> 5-Hydroxyindoleacetate. 5-Hydroxyindoleacetaldehyde + NAD+ + H2O <=> 5-Hydroxyindoleacetate + H+ + NADH (R04903, EC 1.2.1.3). Catalysed by aldehyde dehydrogenase (NAD+): E5675_02940.
- L-Selenocystathionine <=> Selenohomocysteine. L-Selenocystathionine + H2O <=> Selenohomocysteine + Ammonia + Pyruvate (R04941, EC 4.4.1.13). Catalysed by cysteine-S-conjugate beta-lyase: metC.
- Selenohomocysteine <=> L-Selenomethionine. Selenohomocysteine + 5-Methyltetrahydropteroyltri-L-glutamate <=> L-Selenomethionine + Tetrahydropteroyltri-L-glutamate (R09365, EC 2.1.1.13, 2.1.1.14). Catalysed by 5-methyltetrahydrofolate--homocysteine methyltransferase: metH, E5675_16880; 5-methyltetrahydropteroyltriglutamate--homocysteine methyltransferase: E5675_13360.
- L-Selenomethionine <=> Methaneselenol. L-Selenomethionine + H2O <=> Methaneselenol + Ammonia + 2-Oxobutanoate (R04770, EC 4.4.1.11). Catalysed by methionine-gamma-lyase: E5675_14630.
- L-Selenomethionine <=> Selenomethionyl-tRNA(Met). ATP + L-Selenomethionine + tRNA(Met) <=> AMP + Diphosphate + Selenomethionyl-tRNA(Met) (R04773, EC 6.1.1.10). Catalysed by methionyl-tRNA synthetase: E5675_10685.
- GA2 <=> Lactosylceramide. GA2 + H2O <=> Lactosylceramide + N-Acetyl-D-galactosamine (R03492, EC 3.2.1.52). Catalysed by hexosaminidase: E5675_06820.
- Guanosine 3'-phosphate <=> Guanosine. Guanosine 3'-phosphate + H2O <=> Guanosine + Orthophosphate (R02148, EC 3.1.3.6). Catalysed by 5'/3'-nucleotidase: surE.
- trans-3-Chloroacrylic acid <=> trans-3-Chloroallyl aldehyde. trans-3-Chloroallyl aldehyde + H2O <=> trans-3-Chloroacrylic acid + 2 H+ (R05237, EC 1.2.1.3). Catalysed by aldehyde dehydrogenase (NAD+): E5675_02940.
- trans-3-Chloroallyl aldehyde <=> trans-3-Chloro-2-propene-1-ol. trans-3-Chloro-2-propene-1-ol + NAD+ <=> trans-3-Chloroallyl aldehyde + NADH + H+ (R05233, EC 1.1.1.1). Catalysed by S-(hydroxymethyl)glutathione dehydrogenase / alcohol dehydrogenase: E5675_00825, E5675_04185.
- trans-3-Chloro-2-propene-1-ol <=> trans-1,3-Dichloropropene. trans-1,3-Dichloropropene + H2O <=> trans-3-Chloro-2-propene-1-ol + Hydrochloric acid (R05367, EC 3.8.1.5). Catalysed by haloalkane dehalogenase: E5675_14490.
- cis-3-Chloroacrylic acid <=> cis-3-Chloroallyl aldehyde. cis-3-Chloroallyl aldehyde + H2O <=> cis-3-Chloroacrylic acid + 2 H+ (R05238, EC 1.2.1.3). Catalysed by aldehyde dehydrogenase (NAD+): E5675_02940.
- cis-3-Chloroallyl aldehyde <=> cis-3-Chloro-2-propene-1-ol. cis-3-Chloro-2-propene-1-ol + NAD+ <=> cis-3-Chloroallyl aldehyde + NADH + H+ (R05234, EC 1.1.1.1). Catalysed by S-(hydroxymethyl)glutathione dehydrogenase / alcohol dehydrogenase: E5675_00825, E5675_04185.
- cis-3-Chloro-2-propene-1-ol <=> cis-1,3-Dichloropropene. cis-1,3-Dichloropropene + H2O <=> cis-3-Chloro-2-propene-1-ol + Hydrochloric acid (R05368, EC 3.8.1.5). Catalysed by haloalkane dehalogenase: E5675_14490.
- Chloroacetic acid <=> Chloroacetaldehyde. Chloroacetaldehyde + NAD+ + H2O <=> Chloroacetic acid + NADH + H+ (R05286, EC 1.2.1.3). Catalysed by aldehyde dehydrogenase (NAD+): E5675_02940.
- 2-Chloroethanol <=> 1,2-Dichloroethane. 1,2-Dichloroethane + H2O <=> 2-Chloroethanol + Hydrochloric acid (R05284, EC 3.8.1.5). Catalysed by haloalkane dehalogenase: E5675_14490.
- cis-2-Chloro-4-carboxymethylenebut-2-en-1,4-olide <=> 2-Chloromaleylacetate. cis-2-Chloro-4-carboxymethylenebut-2-en-1,4-olide + H2O <=> 2-Chloromaleylacetate (R05511, EC 3.1.1.45). Catalysed by carboxymethylenebutenolidase: E5675_08735, E5675_20185, E5675_20950.
- L-Allothreonine <=> Glycine. L-Allothreonine <=> Glycine + Acetaldehyde (R06171, EC 4.1.2.48). Catalysed by threonine aldolase: E5675_14570.
- 15(S)-HPETE <=> Arachidonate. Arachidonate + Oxygen <=> 15(S)-HPETE (R01593, EC 1.13.11.33). Catalysed by arachidonate 15-lipoxygenase: E5675_03520.
- 1-(1-Alkenyl)-sn-glycero-3-phosphoethanolamine <=> O-1-Alk-1-enyl-2-acyl-sn-glycero-3-phosphoethanolamine. O-1-Alk-1-enyl-2-acyl-sn-glycero-3-phosphoethanolamine + H2O <=> 1-(1-Alkenyl)-sn-glycero-3-phosphoethanolamine + Carboxylate (R07379, EC 3.1.1.4). Catalysed by TAG lipase / steryl ester hydrolase / phospholipase A2 / LPA acyltransferase: E5675_03750.
- 4-Fluoromuconolactone <=> 2-Maleylacetate. 4-Fluoromuconolactone + H2O <=> 2-Maleylacetate + Hydrofluoric acid (R08121, EC 3.1.1.45). Catalysed by carboxymethylenebutenolidase: E5675_08735, E5675_20185, E5675_20950.
- Linamarin <=> Acetone cyanohydrin. Linamarin + H2O <=> Acetone cyanohydrin + beta-D-Glucose (R10040, EC 3.2.1.21). Catalysed by beta-glucosidase: bglX, E5675_08115; beta-glucosidase: E5675_06925.
- (S)-2-Aminobutanoate <=> 2-Oxobutanoate. (S)-2-Aminobutanoate + 2-Oxoglutarate <=> 2-Oxobutanoate + L-Glutamate (R10991, EC 2.6.1.42). Catalysed by branched-chain amino acid aminotransferase: E5675_16825.
- (S)-2-Aminobutanoate <=> gamma-L-Glutamyl-L-2-aminobutyrate. ATP + L-Glutamate + (S)-2-Aminobutanoate <=> ADP + Orthophosphate + gamma-L-Glutamyl-L-2-aminobutyrate (R10993, EC 6.3.2.2). Catalysed by glutamate---cysteine ligase: E5675_03390.
- gamma-L-Glutamyl-L-2-aminobutyrate <=> Ophthalmate. ATP + gamma-L-Glutamyl-L-2-aminobutyrate + Glycine <=> ADP + Orthophosphate + Ophthalmate (R10994, EC 6.3.2.3). Catalysed by glutathione synthase: gshB.
- Acyl-[acyl-carrier protein] <=> Acyl phosphate. Acyl-[acyl-carrier protein] + Orthophosphate <=> Acyl phosphate + Acyl-carrier protein (R12240, EC 2.3.1.274). Catalysed by phosphate acyltransferase: plsX (E5675_07850).
- Daidzin <=> Daidzein. Daidzin + H2O <=> Daidzein + beta-D-Glucose (R13051, EC 3.2.1.21). Catalysed by beta-glucosidase: bglX, E5675_08115; beta-glucosidase: E5675_06925.
- Acyl-[acyl-carrier protein] + Malonyl-[acyl-carrier protein] <=> 3-Oxoacyl-[acyl-carrier protein] + CO2 + Acyl-carrier protein (R02768, EC 2.3.1.179). Catalysed by 3-oxoacyl-[acyl-carrier-protein] synthase II: fabF.
- 1,3,4,6-Tetrachloro-1,4-cyclohexadiene + H2O <=> 2,4,5-Trichloro-2,5-cyclohexadiene-1-ol + Hydrochloric acid (R05369, EC 3.8.1.5). Catalysed by haloalkane dehalogenase: E5675_14490.
- 2,4,5-Trichloro-2,5-cyclohexadiene-1-ol + H2O <=> 2,5-Dichloro-2,5-cyclohexadiene-1,4-diol + Hydrochloric acid (R05370, EC 3.8.1.5). Catalysed by haloalkane dehalogenase: E5675_14490.

[Other genes on the map]
- ccoN (E5675_15250): cytochrome-c oxidase, cbb3-type subunit I [K00404; EC 7.1.1.9]
- ccoO (E5675_15245): cytochrome c oxidase cbb3-type subunit II [K00405]
- ccoP (E5675_15235): cytochrome c oxidase cbb3-type subunit III [K00406]
- E5675_15240: cbb3-type cytochrome c oxidase subunit 3 [K00407]
- petA (E5675_12195): ubiquinol-cytochrome c reductase iron-sulfur subunit [K00411; EC 7.1.1.8]
- E5675_12190: cytochrome b/b6 [K00412]
- E5675_11605: F0F1 ATP synthase subunit B [K02109]
- E5675_11610: ATPase [K02109]
- E5675_20175: F0F1 ATP synthase subunit alpha [K02111; EC 7.1.2.2, 7.2.2.1]
- atpD (E5675_20165): F0F1 ATP synthase subunit beta [K02112; EC 7.1.2.2, 7.2.2.1]
- E5675_20160: ATP synthase F1 subunit epsilon [K02114]
- ctaD (E5675_08035): cytochrome c oxidase subunit I [K02274; EC 7.1.1.9]
- coxB (E5675_08030): cytochrome c oxidase subunit II [K02275; EC 7.1.1.9]
- coxB (E5675_15435): cytochrome c oxidase subunit II [K02275; EC 7.1.1.9]
- E5675_08050: cytochrome c oxidase subunit 3 [K02276; EC 7.1.1.9]
- cyoC (E5675_08480): cytochrome o ubiquinol oxidase subunit III [K02299]
- cyoD (E5675_08485): cytochrome o ubiquinol oxidase subunit IV [K02300]
- E5675_06545: penicillin-binding protein 2 [K03587; EC 3.4.16.4]
- mtgA (E5675_07080): monofunctional biosynthetic peptidoglycan transglycosylase [K03814; EC 2.4.99.28]
- E5675_02335: penicillin-binding protein [K05366; EC 2.4.99.28, 3.4.16.4]
- E5675_07605: penicillin-binding protein [K05366; EC 2.4.99.28, 3.4.16.4]
- E5675_20550: PBP1A family penicillin-binding protein [K05366; EC 2.4.99.28, 3.4.16.4]
- pbpC (E5675_01070): penicillin-binding protein 1C [K05367; EC 2.4.99.28]
- mrdA (E5675_09810): penicillin-binding protein 2 [K05515; EC 3.4.16.4]
- E5675_10700: D-alanyl-D-alanine carboxypeptidase [K07258; EC 3.4.16.4]
- dacB (E5675_16770): D-alanyl-D-alanine carboxypeptidase\/D-alanyl-D-alanine-endopeptidase [K07259; EC 3.4.16.4, 3.4.21.-]
- E5675_02925: c-type cytochrome [K08738]
- E5675_14440: cytochrome c family protein [K08738]
- E5675_14445: cytochrome c family protein [K08738]
- E5675_15430: cytochrome ubiquinol oxidase subunit I [K15408; EC 7.1.1.9]

[Modules complete in this genome]
- Valine/isoleucine biosynthesis, pyruvate => valine / 2-oxobutanoate => isoleucine (M00019)
- Serine biosynthesis, glycerate-3P => serine (M00020)
- Cysteine biosynthesis, serine => cysteine (M00021)
- Shikimate pathway, phosphoenolpyruvate + erythrose-4P => chorismate (M00022)
- Tryptophan biosynthesis, chorismate => tryptophan (M00023)
- Histidine biosynthesis, PRPP => histidine (M00026)
- Ornithine biosynthesis, glutamate => ornithine (M00028)
- De novo purine biosynthesis, PRPP + glutamine => IMP (M00048)
- Adenine ribonucleotide biosynthesis, IMP => ADP,ATP (M00049)
- Guanine ribonucleotide biosynthesis, IMP => GDP,GTP (M00050)
- Pyrimidine ribonucleotide biosynthesis, UMP => UDP/UTP,CDP/CTP (M00052)
- Cytochrome c oxidase, cbb3-type (M00156)
- Polyamine biosynthesis, arginine => ornithine => putrescine (M00134)
- Ectoine biosynthesis, aspartate => ectoine (M00033)
- Deoxyribonucleotide biosynthesis, ADP/GDP/CDP/UDP => dATP/dGTP/dCTP/dUTP (M00053)
- beta-Oxidation, acyl-CoA synthesis (M00086)
- Glucuronate degradation, glucuronate => pyruvate + glyceraldehyde-3P (M00061)
- Histidine degradation, histidine => N-formiminoglutamate => glutamate (M00045)
- NADH:quinone oxidoreductase, prokaryotes (M00144)
- Succinate dehydrogenase, prokaryotes (M00149)
- Citrate cycle, first carbon oxidation, oxaloacetate => 2-oxoglutarate (M00010)
- Citrate cycle, second carbon oxidation, 2-oxoglutarate => oxaloacetate (M00011)
- Glyoxylate cycle (M00012)
- Glycolysis, core module involving three-carbon compounds (M00002)
- Gluconeogenesis, oxaloacetate => fructose-6P (M00003)
- PRPP biosynthesis, ribose-5P => PRPP (M00005)
- NAD biosynthesis, aspartate => quinolinate => NAD (M00115)
- Glutathione biosynthesis, glutamate => glutathione (M00118)
- Pentose phosphate pathway, non-oxidative phase, fructose-6P => ribose-5P (M00007)
- Citrate cycle (TCA cycle, Krebs cycle) (M00009)
- Proline biosynthesis, glutamate => proline (M00015)
- Lysine biosynthesis, succinyl-DAP pathway, aspartate => lysine (M00016)
- Threonine biosynthesis, aspartate => homoserine => threonine (M00018)
- Coenzyme A biosynthesis, pantothenate => CoA (M00120)
- Cobalamin biosynthesis, cobyrinate a,c-diamide => cobalamin (M00122)
- Biotin biosynthesis, pimeloyl-ACP/CoA => biotin (M00123)
- Lycopene biosynthesis, geranylgeranyl-PP => lycopene (M00097)
- Acylglycerol degradation (M00098)
- Cytochrome bc1 complex respiratory unit (M00151)
- Cytochrome c oxidase, prokaryotes (M00155)
- Glycine cleavage system (M00621)
- Cytochrome o ubiquinol oxidase (M00417)
- Assimilatory nitrate reduction, nitrate => ammonia (M00531)
- Isoleucine biosynthesis, threonine => 2-oxobutanoate => isoleucine (M00570)
- F-type ATPase, prokaryotes and chloroplasts (M00157)
- Leucine biosynthesis, 2-oxoisovalerate => 2-oxoisocaproate (M00432)
- Fatty acid biosynthesis, initiation (M00082)
- Fatty acid biosynthesis, elongation (M00083)
- CAM (Crassulacean acid metabolism), dark (M00168)
- Pyruvate oxidation, pyruvate => acetyl-CoA (M00307)
- beta-Oxidation (M00087)
- Phosphatidylethanolamine (PE) biosynthesis, PA => PS => PE (M00093)
- CAM (Crassulacean acid metabolism), light (M00169)
- Arginine biosynthesis, ornithine => arginine (M00844)
- Lipoic acid biosynthesis, plants and bacteria, octanoyl-ACP => dihydrolipoyl-E2/H (M00881)
- Molybdenum cofactor biosynthesis, GTP => molybdenum cofactor (M00880)
- Pyrimidine deoxyribonucleotide biosynthesis, UDP => dTTP (M00938)
- Proline degradation, proline => glutamate (M00970)
- UDP-GlcNAc biosynthesis, prokaryotes, Fru-6P => UDP-GlcNAc (M00909)
- Adenine ribonucleotide degradation, AMP => Urate (M00958)
- UDP-MurNAc biosynthesis, Fru-6P => UDP-MurNAc (M00995)
- UDP-GlcA/GalA biosynthesis, UDP-Glc => UDP-GlcA => UDP-GalA (M00999)
- GDP-D-Rha4N biosynthesis, Fru-6P => GDP-D-Rha4N (M01006)
- UDP-ManNAcA biosynthesis, UDP-GlcNAc => UDP-ManNAcA (M01014)
- Zeaxanthin biosynthesis, lycopene => beta-carotene => zeaxanthin (M01045)
- GDP-Man biosynthesis, Fru-6P => GDP-Man (M01000)

[Related pathways]
- Glycolysis / Gluconeogenesis; Citrate cycle (TCA cycle); Pentose phosphate pathway; Pentose and glucuronate interconversions; Fructose and mannose metabolism; Galactose metabolism; Ascorbate and aldarate metabolism; Fatty acid biosynthesis; Fatty acid degradation; Steroid biosynthesis; Ubiquinone and other terpenoid-quinone biosynthesis; Oxidative phosphorylation; Arginine biosynthesis; Purine metabolism; Pyrimidine metabolism; Alanine, aspartate and glutamate metabolism; Glycine, serine and threonine metabolism; Monobactam biosynthesis; Cysteine and methionine metabolism; Valine, leucine and isoleucine degradation; Valine, leucine and isoleucine biosynthesis; Lysine biosynthesis; Lysine degradation; Penicillin and cephalosporin biosynthesis; Arginine and proline metabolism; Carbapenem biosynthesis; Histidine metabolism; Tyrosine metabolism; Phenylalanine metabolism; Chlorocyclohexane and chlorobenzene degradation; Benzoate degradation; Fluorobenzoate degradation; Tryptophan metabolism; Phenylalanine, tyrosine and tryptophan biosynthesis; Novobiocin biosynthesis; beta-Alanine metabolism; Taurine and hypotaurine metabolism; Selenocompound metabolism; Cyanoamino acid metabolism; D-Amino acid metabolism; Glutathione metabolism; Starch and sucrose metabolism; Other glycan degradation; Amino sugar and nucleotide sugar metabolism; Streptomycin biosynthesis; O-Antigen nucleotide sugar biosynthesis; Exopolysaccharide biosynthesis; Peptidoglycan biosynthesis; Teichoic acid biosynthesis; Glycerolipid metabolism; Inositol phosphate metabolism; Glycerophospholipid metabolism; Ether lipid metabolism; Arachidonic acid metabolism; Sphingolipid metabolism; Pyruvate metabolism; Dioxin degradation; Xylene degradation; Toluene degradation; Chloroalkane and chloroalkene degradation; Naphthalene degradation; Aminobenzoate degradation; Glyoxylate and dicarboxylate metabolism; Nitrotoluene degradation; Propanoate metabolism; Styrene degradation; Butanoate metabolism; C5-Branched dibasic acid metabolism; One carbon pool by folate; Methane metabolism; Carbon fixation by Calvin cycle; Other carbon fixation pathways; Thiamine metabolism; Riboflavin metabolism; Vitamin B6 metabolism; Nicotinate and nicotinamide metabolism; Pantothenate and CoA biosynthesis; Biotin metabolism; Lipoic acid metabolism; Folate biosynthesis; Porphyrin metabolism; Terpenoid backbone biosynthesis; Carotenoid biosynthesis; Pinene, camphor and geraniol degradation; Nitrogen metabolism; Sulfur metabolism; Caprolactam degradation; Degradation of flavonoids; Biosynthesis of various plant secondary metabolites; Biosynthesis of unsaturated fatty acids
